Exchange/demand reaction in Moraxella bovoculi 237
Subsystem of AGORA2 Moraxella bovoculi 237, a genome-scale metabolic model of Moraxella bovoculi 237, version 2.01. It holds 104 reactions and 105 genes.
Reactions are grouped by the subsystem they have in other AGORA2 strains.

- ATP + H2O → ADP + H+ + phosphate in the cytoplasm. Demand for ATP, Cytosolic, no gene assigned.
- → DNA replication in the cytoplasm. DNA replication, encoded by MBO_RS06520 and MBO_RS05355 and unknown gene and MBO_RS01675 and MBO_RS08540 and (MBO_RS07210 or MBO_RS03455) and unknown gene and MBO_RS03440 and MBO_RS07635 and MBO_RS00900 and MBO_RS06165 and unknown gene and MBO_RS00920 and MBO_RS00050 and MBO_RS01790 and MBO_RS04085 and MBO_RS08880 and MBO_RS09210 and unknown genes and (MBO_RS01715 or MBO_RS09875) and MBO_RS00895 and MBO_RS03450.
- → Protein biosynthesis in the cytoplasm. Protein biosynthesis, encoded by MBO_RS04350 and MBO_RS04415 and MBO_RS04025 and MBO_RS07200 and MBO_RS04230 and MBO_RS00465 and MBO_RS09505 and MBO_RS04360 and MBO_RS08010 and MBO_RS01785 and MBO_RS06560 and MBO_RS04320 and MBO_RS04315 and MBO_RS05920 and MBO_RS03925 and MBO_RS00460 and MBO_RS05230 and MBO_RS04290 and MBO_RS08125 and MBO_RS08530 and MBO_RS08815 and MBO_RS06440 and MBO_RS03915 and MBO_RS04305 and MBO_RS08500 and MBO_RS00945 and MBO_RS00640 and MBO_RS06020 and MBO_RS04295 and MBO_RS04020 and MBO_RS00645 and unknown gene and MBO_RS04330 and MBO_RS03920 and MBO_RS04335 and MBO_RS08520 and MBO_RS07195 and MBO_RS04355 and MBO_RS08505 and MBO_RS04365 and MBO_RS05365 and MBO_RS08515 and MBO_RS04380 and MBO_RS00950 and MBO_RS04405 and MBO_RS04370 and MBO_RS07360 and MBO_RS01665 and MBO_RS06660 and MBO_RS05635 and MBO_RS04260 and MBO_RS04375 and MBO_RS00905 and (MBO_RS08460 or MBO_RS04275) and MBO_RS06030 and MBO_RS08725 and MBO_RS07835 and MBO_RS04250 and MBO_RS03460 and MBO_RS04270 and MBO_RS00975 and unknown gene and MBO_RS04400 and MBO_RS04385 and MBO_RS03500 and MBO_RS06425 and MBO_RS04285 and MBO_RS01985 and MBO_RS00650 and MBO_RS04340 and MBO_RS04300 and MBO_RS05470 and MBO_RS04310 and MBO_RS04345 and MBO_RS04900 and MBO_RS04265 and MBO_RS04325.
- → RNA transcription in the cytoplasm. RNA transcription, encoded by unknown gene and MBO_RS01375 and MBO_RS06435 and MBO_RS04255 and MBO_RS00400 and MBO_RS03935 and unknown genes and MBO_RS03930 and MBO_RS04670 and MBO_RS01130 and unknown gene and MBO_RS09470.
Boundary reactions, cytoplasm, leaves the system: 4-Hydroxy-benzyl alcohol; 5-deoxyribose.
Boundary reactions, extracellular, both ways: meso-2,6-Diaminoheptanedioate; 2-Hydroxyphenylacetate; Acetate; Acetoacetate; N-acetyl-D-glucosamine; Adenosine; L-alanine; L-alanyl-L-aspartate; L-alanyl-L-glutamine; L-alanyl-L-glutamate; L-alanylglycine; L-alanyl-L-histidine; L-alanyl-L-leucine; L-alanyl-L-threonine; Arbutin; L-arginine; Arsenobetaine; L-asparagine; (R)-3-hydroxybutyrate; Butyrate; calcium(2+); Cadmium; L-cysteinylglycine; Choline; Citrate; Chloride; Carbon dioxide; Co2+; Cu2+; Fe2+; Fe3+; Folate; D-Fructose; galactitol; D-Glucosamine; glycolaldehyde; D-glucose; L-glutamate; Glycyl-L-asparagine; Glycyl-L-aspartate; glycine betaine; Gly-Cys; Glycyl-L-glutamine; Glycyl-L-glutamate; Glycylleucine; Glycyl-L-methionine; Glycylphenylalanine; Glycylproline; Glycyl-L-tyrosine; proton; Water; Hg2+; L-histidine; L-isoleucine; potassium; L-lactate; L-leucine; Maltose; D-Mannose; D-Methionine; L-methionine; L-methionyl-L-alanine; L-methionine-R-sulfoxide; L-Methionine Sulfoxide; magnesium; Mn2+; D-Mannitol; Menaquinone 7; Sodium; Ammonium; NMN; Nitrite; Nitrate; O2; oxalate(2-); Lead; L-phenylalanine; Protoheme; hydrogenphosphate; (R)-Pantothenate; Diphosphate; L-proline; Riboflavin; Salicin; D-glucitol; L-serine; Siroheme; sulfate; Spermidine; Succinate; Sucrose; Trehalose; L-tyrosine; uracil; L-valine; Zinc.
Boundary reactions, cytoplasm, both ways: Produced biomass; Peptidoglycan polymer (n-1 subunits).

Genes: MBO_RS06520, MBO_RS05355, MBO_RS01675, MBO_RS08540, MBO_RS07210, MBO_RS03455, MBO_RS03440, MBO_RS07635, MBO_RS00900, MBO_RS06165, MBO_RS00920, MBO_RS00050, MBO_RS01790, MBO_RS04085, MBO_RS08880, MBO_RS09210, MBO_RS01715, MBO_RS09875, MBO_RS00895, MBO_RS03450, MBO_RS04350, MBO_RS04415, MBO_RS04025, MBO_RS07200, MBO_RS04230, MBO_RS00465, MBO_RS09505, MBO_RS04360, MBO_RS08010, MBO_RS01785, MBO_RS06560, MBO_RS04320, MBO_RS04315, MBO_RS05920, MBO_RS03925, MBO_RS00460, MBO_RS05230, MBO_RS04290, MBO_RS08125, MBO_RS08530, MBO_RS08815, MBO_RS06440, MBO_RS03915, MBO_RS04305, MBO_RS08500, MBO_RS00945, MBO_RS00640, MBO_RS06020, MBO_RS04295, MBO_RS04020, MBO_RS00645, MBO_RS04330, MBO_RS03920, MBO_RS04335, MBO_RS08520, MBO_RS07195, MBO_RS04355, MBO_RS08505, MBO_RS04365, MBO_RS05365, MBO_RS08515, MBO_RS04380, MBO_RS00950, MBO_RS04405, MBO_RS04370, MBO_RS07360, MBO_RS01665, MBO_RS06660, MBO_RS05635, MBO_RS04260, MBO_RS04375, MBO_RS00905, MBO_RS08460, MBO_RS04275, MBO_RS06030, MBO_RS08725, MBO_RS07835, MBO_RS04250, MBO_RS03460, MBO_RS04270, MBO_RS00975, MBO_RS04400, MBO_RS04385, MBO_RS03500, MBO_RS06425, MBO_RS04285, MBO_RS01985, MBO_RS00650, MBO_RS04340, MBO_RS04300, MBO_RS05470, MBO_RS04310, MBO_RS04345, MBO_RS04900, MBO_RS04265, MBO_RS04325, MBO_RS01375, MBO_RS06435, MBO_RS04255, MBO_RS00400, MBO_RS03935, MBO_RS03930, MBO_RS04670, MBO_RS01130, MBO_RS09470